limonene degradation IV (anaerobic) in an organism or community that the file does not name
Subsystem of TRUNC_070 (petemeng/metagenomics-best-practices), a genome-scale metabolic model of an organism or community that the file does not name. It holds 24 reactions and 2 genes.

1. 2,5-dioxopentanoate:NADP+ 5-oxidoreductase, EC 1.2.1.3
   H2O + NADP + 2,5-Dioxopentanoate ⇌ 2 H+ + NADPH + 2-Oxoglutarate  (cytosol)
   Genes: TRUNC_070__k141_48685_4
   KEGG R00264; MetaNetX MNXR106443

2. Acetaldehyde:NAD+ oxidoreductase, EC 1.2.1.3
   H2O + NAD + Acetaldehyde → 2 H+ + NADH + Acetate  (cytosol)
   Genes: TRUNC_070__k141_48685_4
   KEGG R00710; MetaNetX MNXR95749

3. 3-aminopropanal:NAD+ oxidoreductase, EC 1.2.1.3
   2 H+ + NADH + beta-Alanine ⇌ H2O + NAD + 3-Aminopropanal  (cytosol)
   Genes: TRUNC_070__k141_48685_4
   KEGG R00904; MetaNetX MNXR95748

4. D-Glyceraldehyde:NAD+ oxidoreductase, EC 1.2.1.3
   H2O + NAD + D-Glyceraldehyde → 2 H+ + NADH + Glycerate  (cytosol)
   Genes: TRUNC_070__k141_48685_4
   KEGG R01752; MetaNetX MNXR100310

5. 4-Aminobutyraldehyde:NAD+ oxidoreductase, EC 1.2.1.3
   H2O + NADP + 4-Aminobutanal → 2 H+ + NADPH + GABA  (cytosol)
   Genes: TRUNC_070__k141_48685_4
   KEGG R01986; MetaNetX MNXR94991

6. 4-aminobutanal:NAD+ 1-oxidoreductase, EC 1.2.1.3
   H2O + NAD + 4-Aminobutanal → 2 H+ + NADH + GABA  (cytosol)
   Genes: TRUNC_070__k141_48685_4
   KEGG R02549; MetaNetX MNXR95191

7. Indole-3-acetaldehyde:NAD+ oxidoreductase, EC 1.2.1.3
   H2O + NAD + Indoleacetaldehyde ⇌ 2 H+ + NADH + Indoleacetate  (cytosol)
   Genes: TRUNC_070__k141_48685_4
   KEGG R02678; MetaNetX MNXR95744

8. 2-Propyn-1-al:NAD+ oxidoreductase, EC 1.2.1.3
   H2O + NAD + 2-Propyn-1-al ⇌ 2 H+ + NADH + Propynoate  (cytosol)
   Genes: TRUNC_070__k141_48685_4
   KEGG R02940; MetaNetX MNXR107839

9. D-Glucuronolactone:NAD+ oxidoreductase, EC 1.2.1.3
   2 H2O + NAD + Glucurone → 3 H+ + NADH + D-Glucarate  (cytosol)
   Genes: TRUNC_070__k141_48685_4
   KEGG R02957; MetaNetX MNXR95753

10. 4-Trimethylammoniobutanal:NAD+ 1-oxidoreductase, EC 1.2.1.3
   H2O + NAD + 4-Trimethylammoniobutanal ⇌ 2 H+ + NADH + gamma-butyrobetaine  (cytosol)
   Genes: TRUNC_070__k141_48685_4
   KEGG R03283; MetaNetX MNXR108074

11. 3,4-Dihydroxyphenylacetaldehyde:NAD+ oxidoreductase, EC 1.2.1.3
   H2O + NAD + Protocatechuatealdehyde ⇌ 2 H+ + NADH + Homoprotocatechuate  (cytosol)
   Genes: TRUNC_070__k141_48685_4
   KEGG R03300; MetaNetX MNXR94831

12. (S)-Methylmalonate semialdehyde:NAD+ oxidoreductase, EC 1.2.1.3
   H2O + NAD + 3-Oxo-2-methylpropanoate ⇌ 2 H+ + NADH + Methylmalonate  (cytosol)
   Genes: TRUNC_070__k141_48685_4

13. Perillyl-alcohol:NAD+ oxidoreductase, EC 1.1.1.144
   NAD + Perillyl alcohol ⇌ H+ + NADH + Perillaldehyde  (cytosol)
   Genes: TRUNC_070__k141_11329_27
   KEGG R03945; MetaNetX MNXR108546

14. Aldehyde:NAD+ oxidoreductase, EC 1.2.1.3
   H2O + NAD + Perillaldehyde ⇌ 2 H+ + NADH + Perillic acid  (cytosol)
   Genes: TRUNC_070__k141_48685_4
   KEGG R06366; MetaNetX MNXR110183

15. Imidazole acetaldehyde:NAD+ oxidoreductase, EC 1.2.1.3
   H2O + NAD + Imidazole acetaldehyde ⇌ 2 H+ + NADH + 4-Imidazoleacetate  (cytosol)
   Genes: TRUNC_070__k141_48685_4
   KEGG R04065; MetaNetX MNXR95745

16. 3alpha,7alpha-Dihydroxy-5beta-cholestan-26-al:NAD+ oxidoreductase, EC 1.2.1.3
   H2O + NAD + 3alpha,7alpha-Dihydroxy-5beta-cholestan-26-al ⇌ 2 H+ + NADH + 3alpha,7alpha-Dihydroxy-5beta-cholestanate  (cytosol)
   Genes: TRUNC_070__k141_48685_4
   KEGG R04506; MetaNetX MNXR108934

17. 3,4-Dihydroxymandelaldehyde:NAD+ oxidoreductase, EC 1.2.1.3
   H2O + NAD + 3,4-Dihydroxymandelaldehyde ⇌ 2 H+ + NADH + Dihydroxymandelic acid  (cytosol)
   Genes: TRUNC_070__k141_48685_4
   KEGG R04882; MetaNetX MNXR109188

18. 3-Methoxy-4-hydroxyphenylglycolaldehyde:NAD+ oxidoreductase, EC 1.2.1.3
   H2O + NAD + 3-Methoxy-4-hydroxyphenylglycolaldehyde ⇌ 2 H+ + NADH + Vanillylmandelic acid  (cytosol)
   Genes: TRUNC_070__k141_48685_4
   KEGG R04891; MetaNetX MNXR109196

19. 5-Hydroxyindoleacetaldehyde:NAD+ oxidoreductase, EC 1.2.1.3
   H2O + NAD + 5-Hydroxyindoleacetaldehyde ⇌ 2 H+ + NADH + 5-Hydroxyindoleacetate  (cytosol)
   Genes: TRUNC_070__k141_48685_4
   KEGG R04903; MetaNetX MNXR109205

20. N4-Acetylaminobutanal:NAD+ oxidoreductase, EC 1.2.1.3
   H2O + NAD + N4-Acetylaminobutanal ⇌ 2 H+ + NADH + 4-Acetamidobutanoate  (cytosol)
   Genes: TRUNC_070__k141_48685_4
   KEGG R05050; MetaNetX MNXR101805

21. Chloroacetaldehyde:NAD+ oxidoreductase, EC 1.2.1.4
   H2O + NAD + 2-Chloroethanal ⇌ 2 H+ + NADH + Chloroacetic acid  (cytosol)
   Genes: TRUNC_070__k141_48685_4
   KEGG R05286; MetaNetX MNXR109457

22. 1-octanal dehydrogenase (NAD+), EC 1.2.1.3
   H2O + NAD + octanal ⇌ 2 H+ + NADH + octanoate  (cytosol)
   Genes: TRUNC_070__k141_48685_4
   MetaNetX MNXR95760

23. fatty aldehyde dehydrogenase, EC 1.2.1.3
   H2O + NAD + 1-Octanal ⇌ 2 H+ + NADH + octanoate  (cytosol)
   Genes: TRUNC_070__k141_48685_4

24. 3-Butyn-1-al:NAD+ oxidoreductase, EC 1.2.1.3
   H2O + NAD + 3-Butyn-1-al ⇌ 2 H+ + NADH + 3-Butynoate  (cytosol)
   Genes: TRUNC_070__k141_48685_4